Zeatin biosynthesis in Klebsiella pneumoniae 1191100241
Subsystem of AGORA2 Klebsiella pneumoniae 1191100241, a genome-scale metabolic model of Klebsiella pneumoniae 1191100241, version 2.01. It holds 3 reactions and 4 genes.
Reactions are grouped by the subsystem they have in other AGORA2 strains.

reaction | equation | compartment | EC | gene rule | PMID
2IPDPIPT: 2-Isopentenyl-diphosphate:ATP delta2-isopentenyltransferase | ATP + Dimethylallyl diphosphate + H+ <=> Isopentenyladenosine-5-triphosphate + Diphosphate | cytoplasm | - | ISC_RS0113800 or WP_002918371.1 | -
ASAL: O-Acetyl-L-serine acetate-lyase (adding N6-substituted adenine) | O-Acetyl-L-serine + trans-Zeatin <=> Acetate + H+ + Lupinate | cytoplasm | - | WP_002895086.1 or WP_002909064.1 | -
IPDPIPT: 2-Isopentenyl-diphosphate:ADP delta2-isopentenyltransferase | ADP + Dimethylallyl diphosphate + H+ <=> Isopnetenyladenosine-5-diphosphate + Diphosphate | cytoplasm | - | WP_002918371.1 or ISC_RS0113800 | -

Genes: ISC_RS0113800, WP_002918371.1, WP_002895086.1, WP_002909064.1